Rectum.out.p_ctg.gfa.seq.fa.len.circular.fa.121 (ParkinsonLab/ChickenGIT_modeling): myo-inositol degradation I
Organism: an organism or community that the file does not name
4 reactions and 2 genes.

- DKHP <=> 3-Oxopropanoate + Glycerone-phosphate in the cytosol. 2-Deoxy-5-keto-D-gluconic acid 6-phosphate Dihydroxyacetone phosphate-lyase (EC 4.1.2.29), encoded by Rectum_out_p_ctg_gfa_seq_fa_len_circular_541014_540094.
- NAD + CoA + 3-Oxopropanoate => CO2 + NADH + Acetyl-CoA in the cytosol. 3-Oxopropanoate:NAD+ oxidoreductase (decarboxylating, CoA-acetylating) (EC 1.2.1.18), encoded by Rectum_out_p_ctg_gfa_seq_fa_len_circular_601505_600060. KEGG R00705; MetaNetX MNXR101665.
- CoA + NADP + 3-Oxopropanoate => CO2 + Acetyl-CoA + NADPH in the cytosol. 3-Oxopropanoate:NADP+ oxidoreductase (decarboxylating, CoA-acetylating) (EC 1.2.1.18), encoded by Rectum_out_p_ctg_gfa_seq_fa_len_circular_601505_600060. KEGG R00706; MetaNetX MNXR106650.
- CoA + NADP + 3-Oxopropanoate <=> H+ + NADPH + Malonyl-CoA in the cytosol. 3-oxopropanoate:NADP+ oxidoreductase (CoA-malonylating) (EC 1.2.1.18), encoded by Rectum_out_p_ctg_gfa_seq_fa_len_circular_601505_600060. KEGG R00740; MetaNetX MNXR106663.

Genes: Rectum_out_p_ctg_gfa_seq_fa_len_circular_601505_600060, Rectum_out_p_ctg_gfa_seq_fa_len_circular_541014_540094